One subsystem of 450.90 (emmamglass/PATHGENN), a genome-scale metabolic model of Legionella longbeachae: 9 reactions and 11 genes.
The model file names no subsystems; reactions are grouped by the subsystem or pathway that their identifiers have in BiGG, VMH, KEGG or MetaCyc, so a group may be only a fragment of its pathway.
The model names genes by KEGG entries, such as arn:CGK93_10245. These are probably homologs, not this organism's own genes.

1. GTP 7,8-8,9-dihydrolase (diphosphate-forming), EC 3.5.4.25
   3 H2O + GTP -> Formate + 2,5-Diamino-6-(5'-phosphoribosylamino)-4-pyrimidineone + PPi + 3 H+  (cytosol)
   Genes: arn:CGK93_10245 or aba:Acid345_2148 or llo:LLO_1038

2. 2,5-Diamino-6-hydroxy-4-(5-phosphoribosylamino)-pyrimidine 2-aminohydrolase, EC 3.5.4.26
   H2O + H+ + 2,5-Diamino-6-(5'-phosphoribosylamino)-4-pyrimidineone -> 5-Amino-6--5-phosphoribosylaminouracil + NH3  (cytosol)
   Genes: llo:LLO_1037

3. 5-Amino-6-(5-Phosphoribitylamino)Uracil:Nadp+ 1'-Oxidoreductase, EC 1.1.1.193
   5-Amino-6--5-phosphoribitylaminouracil + NADP <-> NADPH + H+ + 5-Amino-6--5-phosphoribosylaminouracil  (cytosol)
   Genes: llo:LLO_1037

4. 3,4-Dihydroxy-2-butanone 4-phosphate synthase, EC 4.1.99.12
   D-Ribulose5-phosphate -> 3-4-dihydroxy-2-butanone4-phosphate + Formate + H+  (cytosol)
   Genes: aba:Acid345_2148 or llo:LLO_1038

5. 5-amino-6-(D-ribitylamino)uracil butanedionetransferase, EC 2.5.1.78
   4--1-D-Ribitylamino-5-aminouracil + 3-4-dihydroxy-2-butanone4-phosphate -> 6-7-Dimethyl-8--1-D-ribityllumazine + 2 H2O + Phosphate + H+  (cytosol)
   Genes: llo:LLO_1263 or llo:LLO_1262

6. 6,7-Dimethyl-8-(1-D-ribityl)lumazine:6,7-dimethyl-8-(1-D-ribityl), EC 2.5.1.9
   H+ + 2 6-7-Dimethyl-8--1-D-ribityllumazine -> Riboflavin + 4--1-D-Ribitylamino-5-aminouracil  (cytosol)
   Genes: llo:LLO_0215

7. ATP:riboflavin 5'-phosphotransferase, EC 2.7.1.26
   Riboflavin + ATP <-> FMN + ADP  (cytosol)
   Genes: llo:LLO_1960 or sbr:SY1_23010

8. ATP:FMN adenylyltransferase, EC 2.7.7.2
   ATP + FMN -> PPi + FAD  (cytosol)
   Genes: llo:LLO_1960 or mig:Metig_0700 or sbr:SY1_23010

9. Fmn Hydrolase, EC 3.1.3.-, 3.1.3.102, 3.1.3.2
   H2O + FMN -> Phosphate + H+ + Riboflavin  (cytosol)
   Genes: frc:KX01_389

Subsystem: Riboflavin metabolism